One subsystem of Path2Models BMID000000140983, a genome-scale metabolic model of Escherichia coli (strain K12 / MC4100 / BW2952): 1 reaction and 1 gene.
The model assigns no subsystems; reactions are grouped by the KEGG pathway of their KEGG reaction, so a group may be only a fragment of its pathway. Arrows are two-way because the pipeline did not curate directions.

1. R09105, EC 3.1.1.-
   H(+) + 4-hydroxybenzoate + hydroquinone <-> 4-Hydroxyphenyl-4-hydroxybenzoate + H2O  (intracellular)
   Genes: BWG_0357

Subsystem: Bisphenol degradation